One subsystem of 295405.11 (emmamglass/PATHGENN), a genome-scale metabolic model of Bacteroides fragilis YCH46: 5 reactions and 46 genes.
The model file names no subsystems; reactions are grouped by the subsystem or pathway that their identifiers have in BiGG, VMH, KEGG or MetaCyc, so a group may be only a fragment of its pathway.
Gene identifiers with a prefix, such as pmw:B2K_29645, appear to be sequence matches in KEGG and can belong to other species.

- LacCer + H2O <-> alpha-D-Galactose + Glucocerebroside in the cytosol. R06099 (EC 3.2.1.23), encoded by pmw:B2K_29645 or bfr:BF0929 or bfr:BF0192 or luo:HHL09_23130 or bfr:BF0736 or lrs:PX52LOC_03356 or bfr:BF0030 or vbl:L21SP4_02132 or alus:STSP2_02465 or fgl:EM308_03155 or bfr:BF3244 or ctx:Clo1313_2861 or grc:GI584_08315 or bfr:BF3375 or bfr:BF1738 or alus:STSP2_02529 or pgs:CPT03_12245 or ttf:THTE_2820 or bfr:BF1664 or bfr:BF0380 or tsc:TSC_c19250 or ttj:TTHB032.
- H2O + Cerebroside <-> Ceramide + alpha-D-Galactose in the cytosol. D-galactosyl-N-acylsphingosine galactohydrolase (EC 3.2.1.46), encoded by wfu:AXE80_06115.
- Digalactosylceramide + H2O <-> beta D-Galactose + Cerebroside in the cytosol. Digalactosylceramide galactohydrolase (EC 3.2.1.22), encoded by bfr:BF1485 or bfr:BF0550 or bfr:BF0287 or bfr:BF4391 or sphn:BV902_06600.
- Cerebroside + 5-acetamido-3,5-dideoxy-D-glycero-beta-D-galacto-non-2-ulopyranosonate <-> GM4 + H2O in the cytosol. Acylneuraminyl hydrolase (EC 3.2.1.18), encoded by bvo:Pan97_06090 or elt:FGE20_10510 or bfr:BF1729 or tpyo:X956_00875 or muh:HYN43_014575 or gmr:GmarT_15390 or bfr:BF4242 or bfr:BF3936 or erm:EYR00_12930.
- Sulfatide + H2O <-> Sulfate + H+ + Cerebroside in the cytosol. Sulfatide sulfohydrolase (EC 3.1.6.1, 3.1.6.8), encoded by bcac:CGC64_04205 or sli:Slin_6288 or bfr:BF0070 or ahz:APS56_13700 or ttf:THTE_0881 or camu:CA2015_3886 or phl:KKY_3091 or plw:D5F53_27840 or spik:EXU85_28155.

Genes: pmw:B2K_29645, bfr:BF0929, bfr:BF0192, luo:HHL09_23130, bfr:BF0736, lrs:PX52LOC_03356, bfr:BF0030, vbl:L21SP4_02132, alus:STSP2_02465, fgl:EM308_03155, bfr:BF3244, ctx:Clo1313_2861, grc:GI584_08315, bfr:BF3375, bfr:BF1738, alus:STSP2_02529, pgs:CPT03_12245, ttf:THTE_2820, bfr:BF1664, bfr:BF0380, tsc:TSC_c19250, ttj:TTHB032, bvo:Pan97_06090, elt:FGE20_10510, bfr:BF1729, tpyo:X956_00875, muh:HYN43_014575, gmr:GmarT_15390, bfr:BF4242, bfr:BF3936, erm:EYR00_12930, bfr:BF1485, bfr:BF0550, bfr:BF0287, bfr:BF4391, sphn:BV902_06600, bcac:CGC64_04205, sli:Slin_6288, bfr:BF0070, ahz:APS56_13700, ttf:THTE_0881, camu:CA2015_3886, phl:KKY_3091, plw:D5F53_27840, spik:EXU85_28155, wfu:AXE80_06115

Subsystem: Sphingolipid metabolism